One subsystem of R_gnavus (DriesClose/Validation-PaRMMoSaHN), a genome-scale metabolic model of an organism or community that the file does not name: 3 reactions and 2 genes.

1. adenosylcobyric acid synthase (glutamine-hydrolysing), EC 6.3.5.10
   4 H2O + 4 ATP + 4 L-Glutamine + Adenosyl cobyrinate diamide -> 4 Phosphate + 4 H+ + 4 ADP + 4 L-Glutamate + Adenosylcobyric acid  (cytosol)
   Genes: BPNJPA_06820

2. adenosylcobyric acid:(R)-1-aminopropan-2-yl phosphate ligase, EC 6.3.1.10
   ATP + Adenosylcobyric acid + (R)-1-Aminopropan-2-yl phosphate -> Phosphate + H+ + ADP + Adenosyl cobinamide phosphate  (cytosol)
   Genes: BPNJPA_05195

3. adenosylcobyric acid:(R)-1-aminopropan-2-ol ligase (ADP-forming), EC 6.3.1.10
   ATP + 1-Aminopropan-2-ol + Adenosylcobyric acid -> Phosphate + H+ + ADP + Adenosyl cobinamide  (cytosol)
   Genes: BPNJPA_05195

Subsystem: adenosylcobinamide-GDP biosynthesis from cobyrinate a,c-diamide